A KEGG organism pathway
Organism: Lysobacter enzymogenes C3 (Prokaryotes > Bacteria > other Gammaproteobacteria > Lysobacter)
Derived from the reference map by orthology, which does not show that the pathway is active here.

Reactions:
Propenoyl-CoA <=> 3-Hydroxypropionyl-CoA. 3-Hydroxypropionyl-CoA <=> Propenoyl-CoA + H2O (R03045, EC 4.2.1.17). Catalysed by 3-hydroxyacyl-CoA dehydrogenase / enoyl-CoA hydratase / 3-hydroxybutyryl-CoA epimerase: fadJ (GLE_1702).
3-Oxopropanoate => Acetyl-CoA. 3-Oxopropanoate + CoA + NAD+ <=> Acetyl-CoA + CO2 + NADH + H+ (R00705, EC 1.2.1.18, 1.2.1.27). Catalysed by malonate-semialdehyde dehydrogenase (acetylating) / methylmalonate-semialdehyde dehydrogenase: mmsA (GLE_0575).
3-Oxopropanoate => Acetyl-CoA. 3-Oxopropanoate + CoA + NADP+ <=> Acetyl-CoA + CO2 + NADPH + H+ (R00706, EC 1.2.1.18). Catalysed by malonate-semialdehyde dehydrogenase (acetylating) / methylmalonate-semialdehyde dehydrogenase: mmsA.
beta-Alanine <=> 3-Oxopropanoate. beta-Alanine + 2-Oxoglutarate <=> 3-Oxopropanoate + L-Glutamate (R00908, EC 2.6.1.55). Catalysed by taurine---2-oxoglutarate transaminase: GLE_0563.
beta-Alanine => Pantothenate. ATP + (R)-Pantoate + beta-Alanine <=> AMP + Diphosphate + Pantothenate (R02473, EC 6.3.2.1). Catalysed by pantoate--beta-alanine ligase: panC (GLE_3174).
L-Aspartate => beta-Alanine. L-Aspartate <=> beta-Alanine + CO2 (R00489, EC 4.1.1.11). Catalysed by aspartate 1-decarboxylase: panD (GLE_3173).

Name of this pathway: beta-Alanine metabolism - Lysobacter enzymogenes C3
KEGG pathway lez00410
Class: Metabolism > Metabolism of other amino acids
